One subsystem of SRR9219900.asm1 (Gibbons-Lab/2021_microbiome_course_data), a genome-scale metabolic model of an organism or community that the file does not name: 6 reactions and 6 genes.
The model file names no subsystems; reactions are grouped by the subsystem or pathway that their identifiers have in BiGG, VMH, KEGG or MetaCyc, so a group may be only a fragment of its pathway.

1. Deamino-NAD+ nucleotidohydrolase, EC 3.6.1.22, 3.6.1.9
   Deamino-NAD+ + H2O → AMP + 2 H+ + Nicotinate D-ribonucleotide  (cytosol)
   Genes: k141_201_12

2. 5'-nucleotidase, EC 3.1.3.-, 3.1.3.5
   H2O + Nicotinate D-ribonucleotide → Nicotinate D-ribonucleoside + Phosphate  (cytosol)
   Genes: k141_36_111 or k141_38_106

3. Nicotinate-mononucleotide adenylyltransferase, EC 6.3.5.1
   ATP + Deamino-NAD+ + L-Glutamine + H2O → AMP + L-Glutamate + H+ + Nicotinamide adenine dinucleotide + Diphosphate  (cytosol)
   Genes: k141_95_69

4. Nicotinamide ribonucleotide phosphohydrolase, EC 3.1.3.-, 3.1.3.5
   H2O + NMN → Phosphate + N Ribosylnicotinamide  (cytosol)
   Genes: k141_36_111 or k141_38_106

5. Purine nucleoside phosphorylase, EC 2.4.2.1
   Phosphate + N Ribosylnicotinamide ⇌ H+ + Nicotinamide + Alpha-D-Ribose 1-phosphate  (cytosol)
   Genes: k141_217_41 or k141_49_12

6. Nucleotide phosphatase, EC 2.4.2.1
   H+ + Nicotinate + Alpha-D-Ribose 1-phosphate → Nicotinate D-ribonucleoside + Phosphate  (cytosol)
   Genes: k141_49_12

Genes: k141_201_12, k141_95_69, k141_36_111, k141_38_106, k141_49_12, k141_217_41

Subsystem: NAD Metabolism